One subsystem of GCF_964241105.1 (pascalaldo/bigg_models_data), a genome-scale metabolic model of an organism or community that the file does not name: 4 reactions and 4 genes.
The model file names no subsystems; reactions are grouped by the subsystem or pathway that their identifiers have in BiGG, VMH, KEGG or MetaCyc, so a group may be only a fragment of its pathway.

reaction | equation | compartment | EC | gene rule | PMID
Anthranilate synthase 2 | Chorismate + Ammonium → Anthranilate + H2O + H+ + Pyruvate | cytosol | 4.1.3.27 | CLOINNGCF_964241105_06540 and CLOINNGCF_964241105_06545 | -
ARNO | L-Arogenate + Nicotinamide adenine dinucleotide → CO2 + H+ + Nicotinamide adenine dinucleotide - reduced + L-Tyrosine | cytosol | - | CLOINNGCF_964241105_09530 | -
L-Arogenate hydro-lyase | L-Arogenate → CO2 + H2O + L-Phenylalanine | cytosol | 4.2.1.51, 4.2.1.91 | CLOINNGCF_964241105_09555 | -
C4HP | 3-(4-Hydroxyphenyl)pyruvate + H+ ⇌ 4-Hydroxyphenylacetaldehyde + CO2 | cytosol | - | - | -

Genes: CLOINNGCF_964241105_06540, CLOINNGCF_964241105_06545, CLOINNGCF_964241105_09530, CLOINNGCF_964241105_09555

Subsystem: Phenylalanine, tyrosine and tryptophan biosynthesis